beta-(1,4)-mannan degradation in an organism or community that the file does not name
Subsystem of filtered-Reactions.tbl (DriesClose/Validation-PaRMMoSaHN), a genome-scale metabolic model of an organism or community that the file does not name. It holds 3 reactions and 2 genes.

reaction | equation | compartment | EC | gene rule | PMID
D-mannose-6-phosphate aldose-ketose-isomerase | D-mannose-6-phosphate <=> D-fructose-6-phosphate | cytosol | 5.3.1.8 | BCPNCO_14920 | -
D-Mannose 6-phosphate 1,6-phosphomutase | D-mannose-6-phosphate <=> D-Mannose1-phosphate | cytosol | 5.4.2.8, 2.7.5.7 | BCPNCO_11940 | -
D-mannose-6-phosphate aldose-ketose-isomerase | D-mannose-6-phosphate <=> 6-O-phosphonato-beta-D-fructofuranose | cytosol | 5.3.1.8 | BCPNCO_14920 | -